Cardiolipin Biosynthesis CL(20:2(11Z,14Z)/18:0/16:1(9Z)/18:0) (SMP0318387)

Organism: Mus musculus
Category: Metabolite Pathway / Metabolic

Summary:
Cardiolipin (CL) is an important component of the inner mitochondrial membrane where it constitutes about 20% of the total lipid composition. It is essential for the optimal function of numerous enzymes that are involved in mitochondrial energy metabolism (Wikipedia). Cardiolipin biosynthesis occurs mainly in the mitochondria, but there also exists an alternative synthesis route for CDP-diacylglycerol that takes place in the endoplasmic reticulum. This second route may supplement this pathway. All membrane-localized enzymes are coloured dark green in the image. First, dihydroxyacetone phosphate (or glycerone phosphate) from glycolysis is used by the cytosolic enzyme glycerol-3-phosphate dehydrogenase [NAD(+)] to synthesize sn-glycerol 3-phosphate. Second, the mitochondrial outer membrane enzyme glycerol-3-phosphate acyltransferase esterifies an acyl-group to the sn-1 position of sn-glycerol 3-phosphate to form 1-acyl-sn-glycerol 3-phosphate (lysophosphatidic acid or LPA). Third, the enzyme 1-acyl-sn-glycerol-3-phosphate acyltransferase converts LPA into phosphatidic acid (PA or 1,2-diacyl-sn-glycerol 3-phosphate) by esterifying an acyl-group to the sn-2 position of the glycerol backbone. PA is then transferred to the inner mitochondrial membrane to continue cardiolipin synthesis. Fourth, magnesium-dependent phosphatidate cytidylyltransferase catalyzes the conversion of PA into CDP-diacylglycerol. Fifth, CDP-diacylglycerol--glycerol-3-phosphate 3-phosphatidyltransferase synthesizes phosphatidylglycerophosphate (PGP). Sixth, phosphatidylglycerophosphatase and protein-tyrosine phosphatase dephosphorylates PGP to form phosphatidylglycerol (PG). Last, cardiolipin synthase catalyzes the synthesis of cardiolipin by transferring a phosphatidyl group from a second CDP-diacylglycerol to PG. It requires a divalent metal cation cofactor.

Proteins:
Glycerol-3-phosphate dehydrogenase [NAD(+)], cytoplasmic (Gpd1, P13707); Glycerol-3-phosphate dehydrogenase [NAD(+)], cytoplasmic (Gpd1, Q5DTS5); 1-Acyl-sn-glycerol-3-phosphate acyltransferase epsilon (Agpat5, Q9D1E8); 1-acyl-sn-glycerol-3-phosphate acyltransferase epsilon (Agpat5, Q8CGN6); Phosphatidate cytidylyltransferase 2 (Cds2, Q99L43); Phosphatidate cytidylyltransferase 2 (Cds2, Q6NSU1); CDP-diacylglycerol--glycerol-3-phosphate 3-phosphatidyltransferase, mitochondrial (Pgs1, Q8BHF7); CDP-diacylglycerol--glycerol-3-phosphate 3-phosphatidyltransferase, mitochondrial (Pgs1, Q8R4R7); Phosphatidylglycerophosphatase and protein-tyrosine phosphatase 1 (Ptpmt1, Q66GT5); Phosphatidylglycerophosphatase and protein-tyrosine phosphatase 1 (Ptpmt1, Q9D622); Glycerol-3-phosphate acyltransferase; Cardiolipin synthase

Genes in the diagram:
Gpam, Crls1

Metabolites:
CDP-DG(16:1(9Z)/18:0); Coenzyme A; Cytidine monophosphate; Cytidine triphosphate; Dihydroxyacetone phosphate; Eicosadienoyl-CoA; Glycerol 3-phosphate; Hydrogen Ion; LysoPA(20:2(11Z,14Z)/0:0); NAD; NADH; PA(20:2(11Z,14Z)/18:0); PG(16:0/16:0); Phosphate; Pyrophosphate; Stearoyl-CoA; Water

Reactions among these elements:
1. Dihydroxyacetone phosphate + NADH => Glycerol 3-phosphate + NAD; catalyst: Glycerol-3-phosphate dehydrogenase [NAD(+)], cytoplasmic (Gpd1)
2. Eicosadienoyl-CoA + Glycerol 3-phosphate => Coenzyme A + LysoPA(20:2(11Z,14Z)/0:0); catalyst: Glycerol-3-phosphate acyltransferase (Gpam)

References:
PMID 3027100, PMID 3755721, PMID 3015943, PMID 1721057, PMID 16682971, PMID 16141072